KBase model GCF_000242635.2: Transport, Inner Membrane
Organism: Solitalea canadensis DSM 3403
4 reactions and 4 genes.
The model file names no subsystems; reactions are grouped by the subsystem or pathway that their identifiers have in BiGG, VMH, KEGG or MetaCyc, so a group may be only a fragment of its pathway.

- H2O [cytosol] + ATP [cytosol] + Glycerol-3-phosphate [extracellular space] -> ADP [cytosol] + Phosphate [cytosol] + H+ [cytosol] + Glycerol-3-phosphate [cytosol]. ATP phosphohydrolase (glycerol-3-phosphate-importing) (EC 3.6.3.20, 7.6.2.j), encoded by SOLCA_RS10435.
- H+ [extracellular space] + GLCN [extracellular space] <-> H+ [cytosol] + GLCN [cytosol]. D-gluconate transport via proton symport, reversible, encoded by SOLCA_RS10380.
- H+ [extracellular space] + Xylose [extracellular space] <-> H+ [cytosol] + Xylose [cytosol]. D-xylose transport in via proton symport, encoded by SOLCA_RS07490.
- Mn2+ [extracellular space] + H+ [extracellular space] -> Mn2+ [cytosol] + H+ [cytosol]. manganese transport in via proton symport (EC 2.A.55.-.-), encoded by SOLCA_RS12655.

Genes: SOLCA_RS10435, SOLCA_RS10380, SOLCA_RS07490, SOLCA_RS12655